Transport, ABC system in an organism or community that the file does not name
Subsystem of SRR9274945.asm1 (Gibbons-Lab/2021_microbiome_course_data), a genome-scale metabolic model of an organism or community that the file does not name. It holds 4 reactions and 12 genes.
The model file names no subsystems; reactions are grouped by the subsystem or pathway that their identifiers have in BiGG, VMH, KEGG or MetaCyc, so a group may be only a fragment of its pathway.

1. GABA transport via ABC system  periplasm
   4-Aminobutanoate [periplasm] + ATP [cytosol] + H2O [cytosol] => 4-Aminobutanoate [cytosol] + ADP [cytosol] + H+ [cytosol] + Phosphate [cytosol]
   Genes: k141_16_481

2. Carnosine transport via ABC system  periplasm
   ATP [cytosol] + L-Carnosine [periplasm] + H2O [cytosol] => ADP [cytosol] + L-Carnosine [cytosol] + H+ [cytosol] + Phosphate [cytosol]
   Genes: (k141_16_190 and k141_16_191 and k141_20_134 and k141_20_168) or (k141_16_190 and k141_16_191 and k141_16_194 and k141_20_134 and k141_20_168)

3. Phenylacetaldehyde transport via ABC system  periplasm
   ATP [cytosol] + H2O [cytosol] + Phenylacetaldehyde [periplasm] => ADP [cytosol] + H+ [cytosol] + Phenylacetaldehyde [cytosol] + Phosphate [cytosol]
   Genes: k141_8_43

4. Urea transport via ABC system (periplasm)
   ATP [cytosol] + H2O [cytosol] + Urea [periplasm] => ADP [cytosol] + H+ [cytosol] + Phosphate [cytosol] + Urea [cytosol]
   Genes: (k141_10_78 and k141_16_229 and k141_16_230 and k141_16_232) or (k141_16_229 and k141_16_230 and k141_16_232 and k141_16_233)